One subsystem of 1174_or_mb1_mdr_rdr_dp_mb2_lib_bz_fix (JorgeAEP/JorgeEspejel_MasterThesis), a genome-scale metabolic model of an organism or community that the file does not name: 17 reactions and 14 genes.
The model file names no subsystems; reactions are grouped by the subsystem or pathway that their identifiers have in BiGG, VMH, KEGG or MetaCyc, so a group may be only a fragment of its pathway.

- Ampicillin [cytosol] + H+ [periplasm] -> Ampicillin [extracellular space] + H+ [cytosol]. Ampicilin  transport out via proton antiport TtgABC system  cytoplasmexternal, encoded by (CMLODL_00659 and CMLODL_00660 and CMLODL_00661) or (CMLODL_03190 and CMLODL_03191 and CMLODL_03192).
- Ampicillin [periplasm] + H+ [periplasm] -> Ampicillin [extracellular space] + H+ [cytosol]. Ampicilin  transport out via proton antiport TtgABC system  periplasmexternal, encoded by (CMLODL_00659 and CMLODL_00660 and CMLODL_00661) or (CMLODL_03190 and CMLODL_03191 and CMLODL_03192).
- Chloramphenicol [cytosol] + H+ [periplasm] -> Chloramphenicol [extracellular space] + H+ [cytosol]. Chloramphenicol extrusion, encoded by (CMLODL_00659 and CMLODL_00660 and CMLODL_00661) or (CMLODL_03190 and CMLODL_03191 and CMLODL_03192).
- Formaldehyde [cytosol] + H+ [periplasm] -> Formaldehyde [extracellular space] + H+ [cytosol]. Formaldehyde extrusion pump, encoded by CMLODL_02353 and CMLODL_02354 and CMLODL_02355.
- Formaldehyde [cytosol] + H+ [periplasm] -> Formaldehyde [periplasm] + H+ [cytosol]. Formaldehyde extrusion  pp, encoded by CMLODL_04191 or CMLODL_05229.
- H+ [periplasm] + Indole 3 acetate [cytosol] -> H+ [cytosol] + Indole 3 acetate [periplasm]. Indole 3 acetic acid export  periplasm, encoded by CMLODL_01461 or CMLODL_01679.
- H+ [periplasm] + Indole [cytosol] -> H+ [cytosol] + Indole [extracellular space]. Indole transport out via proton antiport  cytosolexternal, encoded by (CMLODL_00659 and CMLODL_00660 and CMLODL_00661) or (CMLODL_03190 and CMLODL_03191 and CMLODL_03192).
- H+ [periplasm] + Indole [periplasm] -> H+ [cytosol] + Indole [extracellular space]. Indole transport out via proton antiport  periplasmexternal, encoded by (CMLODL_00659 and CMLODL_00660 and CMLODL_00661) or (CMLODL_03190 and CMLODL_03191 and CMLODL_03192).
- H+ [periplasm] + M-Xylene [cytosol] -> H+ [cytosol] + M-Xylene [extracellular space]. M xylene  transport out via proton antiport  cytosolexternal, encoded by (CMLODL_00659 and CMLODL_00660 and CMLODL_00661) or (CMLODL_03190 and CMLODL_03191 and CMLODL_03192).
- H+ [periplasm] + M-Xylene [periplasm] -> H+ [cytosol] + M-Xylene [extracellular space]. M xylene transport out via proton antiport  periplasmexternal, encoded by (CMLODL_00659 and CMLODL_00660 and CMLODL_00661) or (CMLODL_03190 and CMLODL_03191 and CMLODL_03192).
- H+ [periplasm] + P-methyltoluene [cytosol] -> H+ [cytosol] + P-methyltoluene [extracellular space]. P xylene  transport out via proton antiport  cytosolexternal, encoded by (CMLODL_00659 and CMLODL_00660 and CMLODL_00661) or (CMLODL_03190 and CMLODL_03191 and CMLODL_03192).
- H+ [periplasm] + P-methyltoluene [periplasm] -> H+ [cytosol] + P-methyltoluene [extracellular space]. P xylene transport out via proton antiport  periplasmexternal, encoded by (CMLODL_00659 and CMLODL_00660 and CMLODL_00661) or (CMLODL_03190 and CMLODL_03191 and CMLODL_03192).
- H+ [periplasm] + Toluene [cytosol] -> H+ [cytosol] + Toluene [extracellular space]. Toluene  transport out via proton antiport  cytosolexternal, encoded by (CMLODL_00659 and CMLODL_00660 and CMLODL_00661) or (CMLODL_03190 and CMLODL_03191 and CMLODL_03192).
- H+ [periplasm] + Toluene [cytosol] -> H+ [cytosol] + Toluene [periplasm]. Toluene  transport out via proton antiport  cytosolperiplasm, encoded by CMLODL_02725.
- H+ [periplasm] + Toluene [periplasm] -> H+ [cytosol] + Toluene [extracellular space]. Toluene transport out via proton antiport  periplasmexternal, encoded by (CMLODL_00659 and CMLODL_00660 and CMLODL_00661) or (CMLODL_03190 and CMLODL_03191 and CMLODL_03192).
- H+ [periplasm] + Tetracycline [cytosol] -> H+ [cytosol] + Tetracycline [extracellular space]. Tetracycline transport via TtgABC  system, encoded by (CMLODL_00659 and CMLODL_00660 and CMLODL_00661) or (CMLODL_03190 and CMLODL_03191 and CMLODL_03192).
- H+ [periplasm] + Tetracycline [cytosol] -> H+ [cytosol] + Tetracycline [periplasm]. Tetracycline Efflux  MSF, encoded by CMLODL_02725.

Genes: CMLODL_00659, CMLODL_00660, CMLODL_00661, CMLODL_03190, CMLODL_03191, CMLODL_03192, CMLODL_02353, CMLODL_02354, CMLODL_02355, CMLODL_04191, CMLODL_05229, CMLODL_01461, CMLODL_01679, CMLODL_02725

Subsystem: Transport, solvent extrusion